Membrane Lipid Metabolism in an organism or community that the file does not name
Subsystem of GCF_019131515.1 (pascalaldo/bigg_models_data), a genome-scale metabolic model of an organism or community that the file does not name. It holds 5 reactions and 11 genes.
The model file names no subsystems; reactions are grouped by the subsystem or pathway that their identifiers have in BiGG, VMH, KEGG or MetaCyc, so a group may be only a fragment of its pathway.

reaction | equation | compartment | EC | gene rule | PMID
ACACT1r: Acetyl-CoA C-acetyltransferase | 2 Acetyl-CoA <-> Acetoacetyl-CoA + Coenzyme A | cytosol | 2.3.1.9 | CLOINNGCF_019131515_04325 or CLOINNGCF_019131515_04330 | -
ACCOAC: Acetyl-CoA carboxylase | Acetyl-CoA + ATP + Bicarbonate -> ADP + H+ + Malonyl CoA + Phosphate | cytosol | 6.4.1.2 | CLOINNGCF_019131515_10005 or CLOINNGCF_019131515_10010 or (CLOINNGCF_019131515_10010 and CLOINNGCF_019131515_10020) or (CLOINNGCF_019131515_10015 and CLOINNGCF_019131515_10020) or (CLOINNGCF_019131515_10005 and CLOINNGCF_019131515_10010 and CLOINNGCF_019131515_10015) or (CLOINNGCF_019131515_10005 and CLOINNGCF_019131515_10010 and CLOINNGCF_019131515_10015 and CLOINNGCF_019131515_10020) or (CLOINNGCF_019131515_10005 and CLOINNGCF_019131515_10010 and CLOINNGCF_019131515_10015 and CLOINNGCF_019131515_12535) or (CLOINNGCF_019131515_10010 and CLOINNGCF_019131515_10015 and CLOINNGCF_019131515_10020 and CLOINNGCF_019131515_12535) | -
HACD1i: 3-hydroxyacyl-CoA dehydrogenase (acetoacetyl-CoA) | (S)-3-Hydroxybutanoyl-CoA + Nicotinamide adenine dinucleotide -> Acetoacetyl-CoA + H+ + Nicotinamide adenine dinucleotide - reduced | cytosol | 1.1.1.35 | CLOINNGCF_019131515_04350 | -
ACOAD1f: Acyl-CoA dehydrogenase (butanoyl-CoA) | Butanoyl-CoA + Flavin adenine dinucleotide oxidized -> Crotonoyl-CoA + Flavin adenine dinucleotide reduced | cytosol | 1.3.3.6, 1.3.8.1, 1.3.8.7, 1.3.99.-, 1.3.99.3 | - | -
ACOAD1fr: Acyl-CoA dehydrogenase (butanoyl-CoA) | Crotonoyl-CoA + Flavin adenine dinucleotide reduced -> Butanoyl-CoA + Flavin adenine dinucleotide oxidized | cytosol | - | CLOINNGCF_019131515_04335 or CLOINNGCF_019131515_04340 or CLOINNGCF_019131515_04345 | -

Genes: CLOINNGCF_019131515_04325, CLOINNGCF_019131515_04330, CLOINNGCF_019131515_10005, CLOINNGCF_019131515_10010, CLOINNGCF_019131515_10020, CLOINNGCF_019131515_10015, CLOINNGCF_019131515_12535, CLOINNGCF_019131515_04335, CLOINNGCF_019131515_04340, CLOINNGCF_019131515_04345, CLOINNGCF_019131515_04350